A KEGG organism pathway
Organism: Campylobacter ureolyticus (Prokaryotes > Bacteria > Campylobacterota > Campylobacter) (part 1 of 4)
Derived from the reference map by orthology, which does not show that the pathway is active here.

Reaction sequence 1
1. Acetyl-[acyl-carrier protein] + Malonyl-[acyl-carrier protein] <=> Acetoacetyl-[acp]. Acetyl-[acyl-carrier protein] + Malonyl-[acyl-carrier protein] <=> Acetoacetyl-[acp] + CO2 + Acyl-carrier protein (R04355, EC 2.3.1.179). Catalysed by 3-oxoacyl-[acyl-carrier-protein] synthase II: fabF (CUREO_0165).
2. Acetoacetyl-[acp] <=> (3R)-3-Hydroxybutanoyl-[acyl-carrier protein]. (3R)-3-Hydroxybutanoyl-[acyl-carrier protein] + NADP+ <=> Acetoacetyl-[acp] + NADPH + H+ (R04533, EC 1.1.1.100). Catalysed by 3-oxoacyl-[acyl-carrier protein] reductase: fabG (CUREO_0163).
3. (3R)-3-Hydroxybutanoyl-[acyl-carrier protein] <=> But-2-enoyl-[acyl-carrier protein]. (3R)-3-Hydroxybutanoyl-[acyl-carrier protein] <=> But-2-enoyl-[acyl-carrier protein] + H2O (R04428, EC 4.2.1.59). Catalysed by 3-hydroxyacyl-[acyl-carrier-protein] dehydratase: fabZ (CUREO_0082).
4. But-2-enoyl-[acyl-carrier protein] <=> Butyryl-[acp]. Butyryl-[acp] + NAD+ <=> But-2-enoyl-[acyl-carrier protein] + NADH + H+ (R04429, EC 1.3.1.9). Catalysed by enoyl-[acyl-carrier protein] reductase I: fabI (CUREO_1385). Alternatively: Butyryl-[acp] + NADP+ <=> But-2-enoyl-[acyl-carrier protein] + NADPH + H+ (R04430, EC 1.3.1.10). Catalysed by enoyl-[acyl-carrier protein] reductase I: fabI.
5. Butyryl-[acp] + Malonyl-[acyl-carrier protein] <=> 3-Oxohexanoyl-[acp]. Butyryl-[acp] + Malonyl-[acyl-carrier protein] <=> 3-Oxohexanoyl-[acp] + CO2 + Acyl-carrier protein (R04952, EC 2.3.1.179). Catalysed by 3-oxoacyl-[acyl-carrier-protein] synthase II: fabF.
6. 3-Oxohexanoyl-[acp] <=> (3R)-3-Hydroxyhexanoyl-[acyl-carrier protein]. (3R)-3-Hydroxyhexanoyl-[acyl-carrier protein] + NADP+ <=> 3-Oxohexanoyl-[acp] + NADPH + H+ (R04953, EC 1.1.1.100). Catalysed by 3-oxoacyl-[acyl-carrier protein] reductase: fabG.
7. (3R)-3-Hydroxyhexanoyl-[acyl-carrier protein] <=> trans-Hex-2-enoyl-[acp]. (3R)-3-Hydroxyhexanoyl-[acyl-carrier protein] <=> trans-Hex-2-enoyl-[acp] + H2O (R04954, EC 4.2.1.59). Catalysed by 3-hydroxyacyl-[acyl-carrier-protein] dehydratase: fabZ.
8. trans-Hex-2-enoyl-[acp] <=> Hexanoyl-[acp]. Hexanoyl-[acp] + NAD+ <=> trans-Hex-2-enoyl-[acp] + NADH + H+ (R04955, EC 1.3.1.9). Catalysed by enoyl-[acyl-carrier protein] reductase I: fabI. Alternatively: Hexanoyl-[acp] + NADP+ <=> trans-Hex-2-enoyl-[acp] + NADPH + H+ (R04956, EC 1.3.1.10). Catalysed by enoyl-[acyl-carrier protein] reductase I: fabI.
9. Hexanoyl-[acp] + Malonyl-[acyl-carrier protein] <=> 3-Oxooctanoyl-[acp]. Hexanoyl-[acp] + Malonyl-[acyl-carrier protein] <=> 3-Oxooctanoyl-[acp] + CO2 + Acyl-carrier protein (R04957, EC 2.3.1.179). Catalysed by 3-oxoacyl-[acyl-carrier-protein] synthase II: fabF.
10. 3-Oxooctanoyl-[acp] <=> (3R)-3-Hydroxyoctanoyl-[acyl-carrier protein]. (3R)-3-Hydroxyoctanoyl-[acyl-carrier protein] + NADP+ <=> 3-Oxooctanoyl-[acp] + NADPH + H+ (R04536, EC 1.1.1.100). Catalysed by 3-oxoacyl-[acyl-carrier protein] reductase: fabG.
11. (3R)-3-Hydroxyoctanoyl-[acyl-carrier protein] <=> trans-Oct-2-enoyl-[acp]. (3R)-3-Hydroxyoctanoyl-[acyl-carrier protein] <=> trans-Oct-2-enoyl-[acp] + H2O (R04537, EC 4.2.1.59). Catalysed by 3-hydroxyacyl-[acyl-carrier-protein] dehydratase: fabZ.
12. trans-Oct-2-enoyl-[acp] <=> Octanoyl-[acp]. Octanoyl-[acp] + NAD+ <=> trans-Oct-2-enoyl-[acp] + NADH + H+ (R04958, EC 1.3.1.9). Catalysed by enoyl-[acyl-carrier protein] reductase I: fabI. Alternatively: Octanoyl-[acp] + NADP+ <=> trans-Oct-2-enoyl-[acp] + NADPH + H+ (R04959, EC 1.3.1.10). Catalysed by enoyl-[acyl-carrier protein] reductase I: fabI.
13. Octanoyl-[acp] + Malonyl-[acyl-carrier protein] <=> 3-Oxodecanoyl-[acp]. Octanoyl-[acp] + Malonyl-[acyl-carrier protein] <=> 3-Oxodecanoyl-[acp] + CO2 + Acyl-carrier protein (R04960, EC 2.3.1.179). Catalysed by 3-oxoacyl-[acyl-carrier-protein] synthase II: fabF.
14. 3-Oxodecanoyl-[acp] <=> (3R)-3-Hydroxydecanoyl-[acyl-carrier protein]. (3R)-3-Hydroxydecanoyl-[acyl-carrier protein] + NADP+ <=> 3-Oxodecanoyl-[acp] + NADPH (R04534, EC 1.1.1.100). Catalysed by 3-oxoacyl-[acyl-carrier protein] reductase: fabG.
15. (3R)-3-Hydroxydecanoyl-[acyl-carrier protein] <=> trans-Dec-2-enoyl-[acp]. (3R)-3-Hydroxydecanoyl-[acyl-carrier protein] <=> trans-Dec-2-enoyl-[acp] + H2O (R04535, EC 4.2.1.59). Catalysed by 3-hydroxyacyl-[acyl-carrier-protein] dehydratase: fabZ.
16. trans-Dec-2-enoyl-[acp] <=> Decanoyl-[acp]. Decanoyl-[acp] + NAD+ <=> trans-Dec-2-enoyl-[acp] + NADH + H+ (R04961, EC 1.3.1.9). Catalysed by enoyl-[acyl-carrier protein] reductase I: fabI. Alternatively: Decanoyl-[acp] + NADP+ <=> trans-Dec-2-enoyl-[acp] + NADPH + H+ (R04962, EC 1.3.1.10). Catalysed by enoyl-[acyl-carrier protein] reductase I: fabI.
17. Decanoyl-[acp] + Malonyl-[acyl-carrier protein] <=> 3-Oxododecanoyl-[acp]. Decanoyl-[acp] + Malonyl-[acyl-carrier protein] <=> 3-Oxododecanoyl-[acp] + CO2 + Acyl-carrier protein (R04963, EC 2.3.1.179). Catalysed by 3-oxoacyl-[acyl-carrier-protein] synthase II: fabF.
18. 3-Oxododecanoyl-[acp] <=> (3R)-3-Hydroxydodecanoyl-[acyl-carrier protein]. (3R)-3-Hydroxydodecanoyl-[acyl-carrier protein] + NADP+ <=> 3-Oxododecanoyl-[acp] + NADPH + H+ (R04964, EC 1.1.1.100). Catalysed by 3-oxoacyl-[acyl-carrier protein] reductase: fabG.
19. (3R)-3-Hydroxydodecanoyl-[acyl-carrier protein] <=> trans-Dodec-2-enoyl-[acp]. (3R)-3-Hydroxydodecanoyl-[acyl-carrier protein] <=> trans-Dodec-2-enoyl-[acp] + H2O (R04965, EC 4.2.1.59). Catalysed by 3-hydroxyacyl-[acyl-carrier-protein] dehydratase: fabZ.
20. trans-Dodec-2-enoyl-[acp] <=> Dodecanoyl-[acyl-carrier protein]. Dodecanoyl-[acyl-carrier protein] + NAD+ <=> trans-Dodec-2-enoyl-[acp] + NADH + H+ (R04724, EC 1.3.1.9). Catalysed by enoyl-[acyl-carrier protein] reductase I: fabI. Alternatively: Dodecanoyl-[acyl-carrier protein] + NADP+ <=> trans-Dodec-2-enoyl-[acp] + NADPH + H+ (R04725, EC 1.3.1.10). Catalysed by enoyl-[acyl-carrier protein] reductase I: fabI.
21. Dodecanoyl-[acyl-carrier protein] + Malonyl-[acyl-carrier protein] <=> 3-Oxotetradecanoyl-[acp]. Dodecanoyl-[acyl-carrier protein] + Malonyl-[acyl-carrier protein] <=> 3-Oxotetradecanoyl-[acp] + CO2 + Acyl-carrier protein (R04726, EC 2.3.1.179). Catalysed by 3-oxoacyl-[acyl-carrier-protein] synthase II: fabF.
22. 3-Oxotetradecanoyl-[acp] <=> (3R)-3-Hydroxytetradecanoyl-[acyl-carrier protein]. (3R)-3-Hydroxytetradecanoyl-[acyl-carrier protein] + NADP+ <=> 3-Oxotetradecanoyl-[acp] + NADPH + H+ (R04566, EC 1.1.1.100). Catalysed by 3-oxoacyl-[acyl-carrier protein] reductase: fabG.
23. (3R)-3-Hydroxytetradecanoyl-[acyl-carrier protein] <=> trans-Tetradec-2-enoyl-[acp]. (3R)-3-Hydroxytetradecanoyl-[acyl-carrier protein] <=> trans-Tetradec-2-enoyl-[acp] + H2O (R04568, EC 4.2.1.59). Catalysed by 3-hydroxyacyl-[acyl-carrier-protein] dehydratase: fabZ.
24. trans-Tetradec-2-enoyl-[acp] <=> Tetradecanoyl-[acp]. Tetradecanoyl-[acp] + NAD+ <=> trans-Tetradec-2-enoyl-[acp] + NADH + H+ (R04966, EC 1.3.1.9). Catalysed by enoyl-[acyl-carrier protein] reductase I: fabI. Alternatively: Tetradecanoyl-[acp] + NADP+ <=> trans-Tetradec-2-enoyl-[acp] + NADPH + H+ (R04967, EC 1.3.1.10). Catalysed by enoyl-[acyl-carrier protein] reductase I: fabI.
25. Tetradecanoyl-[acp] + Malonyl-[acyl-carrier protein] <=> 3-Oxohexadecanoyl-[acp]. Tetradecanoyl-[acp] + Malonyl-[acyl-carrier protein] <=> 3-Oxohexadecanoyl-[acp] + CO2 + Acyl-carrier protein (R04968, EC 2.3.1.179). Catalysed by 3-oxoacyl-[acyl-carrier-protein] synthase II: fabF.
26. 3-Oxohexadecanoyl-[acp] <=> (3R)-3-Hydroxypalmitoyl-[acyl-carrier protein]. (3R)-3-Hydroxypalmitoyl-[acyl-carrier protein] + NADP+ <=> 3-Oxohexadecanoyl-[acp] + NADPH + H+ (R04543, EC 1.1.1.100). Catalysed by 3-oxoacyl-[acyl-carrier protein] reductase: fabG.
27. (3R)-3-Hydroxypalmitoyl-[acyl-carrier protein] <=> trans-Hexadec-2-enoyl-[acp]. (3R)-3-Hydroxypalmitoyl-[acyl-carrier protein] <=> trans-Hexadec-2-enoyl-[acp] + H2O (R04544, EC 4.2.1.59). Catalysed by 3-hydroxyacyl-[acyl-carrier-protein] dehydratase: fabZ.
28. trans-Hexadec-2-enoyl-[acp] <=> Hexadecanoyl-[acp]. Hexadecanoyl-[acp] + NAD+ <=> trans-Hexadec-2-enoyl-[acp] + NADH + H+ (R04969, EC 1.3.1.9). Catalysed by enoyl-[acyl-carrier protein] reductase I: fabI. Alternatively: Hexadecanoyl-[acp] + NADP+ <=> trans-Hexadec-2-enoyl-[acp] + NADPH + H+ (R04970, EC 1.3.1.10). Catalysed by enoyl-[acyl-carrier protein] reductase I: fabI.

Reaction sequence 2
1. Pyruvate <=> (S)-2-Acetolactate. (S)-2-Acetolactate + CO2 <=> 2 Pyruvate (R00226, EC 2.2.1.6). Catalysed by acetolactate synthase I/II/III large subunit: ilvI (CUREO_0873); acetolactate synthase I/III small subunit: ilvH (CUREO_0872).
2. (S)-2-Acetolactate <=> 3-Hydroxy-3-methyl-2-oxobutanoic acid (R05071, EC 1.1.1.86). Catalysed by ketol-acid reductoisomerase: ilvC (CUREO_0827).
3. 3-Hydroxy-3-methyl-2-oxobutanoic acid => (R)-2,3-Dihydroxy-3-methylbutanoate. (R)-2,3-Dihydroxy-3-methylbutanoate + NADP+ <=> 3-Hydroxy-3-methyl-2-oxobutanoic acid + NADPH + H+ (R04440, EC 1.1.1.86). Catalysed by ketol-acid reductoisomerase: ilvC.
- Alternative to steps 2-3: (S)-2-Acetolactate => (R)-2,3-Dihydroxy-3-methylbutanoate. (R)-2,3-Dihydroxy-3-methylbutanoate + NADP+ <=> (S)-2-Acetolactate + NADPH + H+ (R04439, EC 1.1.1.86). Catalysed by ketol-acid reductoisomerase: ilvC.
4. (R)-2,3-Dihydroxy-3-methylbutanoate <=> 3-Methyl-2-oxobutanoic acid. (R)-2,3-Dihydroxy-3-methylbutanoate <=> 3-Methyl-2-oxobutanoic acid + H2O (R04441, EC 4.2.1.9). Catalysed by dihydroxy-acid dehydratase: ilvD (CUREO_1665).
5. 3-Methyl-2-oxobutanoic acid <=> L-Valine. L-Valine + 2-Oxoglutarate <=> 3-Methyl-2-oxobutanoic acid + L-Glutamate (R01214, EC 2.6.1.42). Catalysed by branched-chain amino acid aminotransferase: ilvE (CUREO_0079).
6. New starting compound: 2-Oxobutanoate <=> (S)-2-Aceto-2-hydroxybutanoate. Pyruvate + 2-Oxobutanoate <=> (S)-2-Aceto-2-hydroxybutanoate + CO2 (R08648, EC 2.2.1.6). Catalysed by acetolactate synthase I/II/III large subunit: ilvI; acetolactate synthase I/III small subunit: ilvH.
7. (S)-2-Aceto-2-hydroxybutanoate <=> (R)-3-Hydroxy-3-methyl-2-oxopentanoate (R05069, EC 1.1.1.86). Catalysed by ketol-acid reductoisomerase: ilvC.
8. (R)-3-Hydroxy-3-methyl-2-oxopentanoate => (R)-2,3-Dihydroxy-3-methylpentanoate. (R)-2,3-Dihydroxy-3-methylpentanoate + NADP+ <=> (R)-3-Hydroxy-3-methyl-2-oxopentanoate + NADPH + H+ (R05068, EC 1.1.1.86). Catalysed by ketol-acid reductoisomerase: ilvC.
9. (R)-2,3-Dihydroxy-3-methylpentanoate <=> (S)-3-Methyl-2-oxopentanoic acid. (R)-2,3-Dihydroxy-3-methylpentanoate <=> (S)-3-Methyl-2-oxopentanoic acid + H2O (R05070, EC 4.2.1.9). Catalysed by dihydroxy-acid dehydratase: ilvD.
10. (S)-3-Methyl-2-oxopentanoic acid <=> L-Isoleucine. L-Isoleucine + 2-Oxoglutarate <=> (S)-3-Methyl-2-oxopentanoic acid + L-Glutamate (R02199, EC 2.6.1.42). Catalysed by branched-chain amino acid aminotransferase: ilvE.

Reaction sequence 3
1. L-Aspartate <=> 4-Phospho-L-aspartate. ATP + L-Aspartate <=> ADP + 4-Phospho-L-aspartate (R00480, EC 2.7.2.4). Catalysed by aspartate kinase: lysC (CUREO_0807).
2. 4-Phospho-L-aspartate <=> L-Aspartate 4-semialdehyde. L-Aspartate 4-semialdehyde + Orthophosphate + NADP+ <=> 4-Phospho-L-aspartate + NADPH + H+ (R02291, EC 1.2.1.11). Catalysed by aspartate-semialdehyde dehydrogenase: asd (CUREO_0969).
3. L-Aspartate 4-semialdehyde <=> (2S,4S)-4-Hydroxy-2,3,4,5-tetrahydrodipicolinate. L-Aspartate 4-semialdehyde + Pyruvate <=> (2S,4S)-4-Hydroxy-2,3,4,5-tetrahydrodipicolinate + H2O (R10147, EC 4.3.3.7). Catalysed by 4-hydroxy-tetrahydrodipicolinate synthase: dapA (CUREO_0895).
4. (2S,4S)-4-Hydroxy-2,3,4,5-tetrahydrodipicolinate <=> 2,3,4,5-Tetrahydrodipicolinate. 2,3,4,5-Tetrahydrodipicolinate + NAD+ + H2O <=> (2S,4S)-4-Hydroxy-2,3,4,5-tetrahydrodipicolinate + NADH + H+ (R04198, EC 1.17.1.8). Catalysed by 4-hydroxy-tetrahydrodipicolinate reductase: dapB (CUREO_1663). Alternatively: 2,3,4,5-Tetrahydrodipicolinate + NADP+ + H2O <=> (2S,4S)-4-Hydroxy-2,3,4,5-tetrahydrodipicolinate + NADPH + H+ (R04199, EC 1.17.1.8). Catalysed by 4-hydroxy-tetrahydrodipicolinate reductase: dapB.
5. 2,3,4,5-Tetrahydrodipicolinate <=> N-Succinyl-2-L-amino-6-oxoheptanedioate. Succinyl-CoA + 2,3,4,5-Tetrahydrodipicolinate + H2O <=> CoA + N-Succinyl-2-L-amino-6-oxoheptanedioate (R04365, EC 2.3.1.117). Catalysed by 2,3,4,5-tetrahydropyridine-2,6-dicarboxylate N-succinyltransferase: dapD (CUREO_0569).
6. N-Succinyl-2-L-amino-6-oxoheptanedioate <=> N-Succinyl-LL-2,6-diaminoheptanedioate. N-Succinyl-LL-2,6-diaminoheptanedioate + 2-Oxoglutarate <=> N-Succinyl-2-L-amino-6-oxoheptanedioate + L-Glutamate (R04475, EC 2.6.1.17). Catalysed by acetylornithine/N-succinyldiaminopimelate aminotransferase: argD (CUREO_1023).
7. N-Succinyl-LL-2,6-diaminoheptanedioate <=> LL-2,6-Diaminoheptanedioate. N-Succinyl-LL-2,6-diaminoheptanedioate + H2O <=> Succinate + LL-2,6-Diaminoheptanedioate (R02734, EC 3.5.1.18). Catalysed by succinyl-diaminopimelate desuccinylase: dapE (CUREO_0313).
8. LL-2,6-Diaminoheptanedioate <=> meso-2,6-Diaminoheptanedioate (R02735, EC 5.1.1.7). Catalysed by diaminopimelate epimerase: dapF (CUREO_0072).
9. meso-2,6-Diaminoheptanedioate <=> L-Lysine. meso-2,6-Diaminoheptanedioate <=> L-Lysine + CO2 (R00451, EC 4.1.1.20). Catalysed by diaminopimelate decarboxylase: lysA (CUREO_1464).

Reaction sequence 4
1. L-Glutamate <=> L-Glutamyl-tRNA(Glu). tRNA(Glu) + L-Glutamate + ATP <=> L-Glutamyl-tRNA(Glu) + Diphosphate + AMP (R05578, EC 6.1.1.17, 6.1.1.24). Catalysed by glutamyl-tRNA synthetase: gltX2 (CUREO_0231); nondiscriminating glutamyl-tRNA synthetase: gltX1 (CUREO_0668).
2. L-Glutamyl-tRNA(Glu) <=> (S)-4-Amino-5-oxopentanoate. L-Glutamyl-tRNA(Glu) + NADPH + H+ <=> (S)-4-Amino-5-oxopentanoate + tRNA(Glu) + NADP+ (R04109, EC 1.2.1.70). Catalysed by glutamyl-tRNA reductase: hemA (CUREO_0641).
3. (S)-4-Amino-5-oxopentanoate <=> 5-Aminolevulinate. 5-Aminolevulinate <=> (S)-4-Amino-5-oxopentanoate (R02272, EC 5.4.3.8). Catalysed by glutamate-1-semialdehyde 2,1-aminomutase: hemL (CUREO_1183).
4. 5-Aminolevulinate <=> Porphobilinogen. 2 5-Aminolevulinate <=> Porphobilinogen + 2 H2O (R00036, EC 4.2.1.24). Catalysed by porphobilinogen synthase: hemB (CUREO_1296).
5. Porphobilinogen <=> Hydroxymethylbilane. 4 Porphobilinogen + H2O <=> Hydroxymethylbilane + 4 Ammonia (R00084, EC 2.5.1.61). Catalysed by hydroxymethylbilane synthase: hemC (CUREO_0644).
6. Hydroxymethylbilane <=> Uroporphyrinogen III. Hydroxymethylbilane <=> Uroporphyrinogen III + H2O (R03165, EC 4.2.1.75). Catalysed by uroporphyrinogen-III synthase: hemD (CUREO_0340).
7. Uroporphyrinogen III <=> Coproporphyrinogen III. Uroporphyrinogen III <=> Coproporphyrinogen III + 4 CO2 (R03197, EC 4.1.1.37). Catalysed by uroporphyrinogen decarboxylase: hemE (CUREO_0966).
8. Coproporphyrinogen III <=> Protoporphyrinogen IX. Coproporphyrinogen III + 2 S-Adenosyl-L-methionine <=> Protoporphyrinogen IX + 2 CO2 + 2 L-Methionine + 2 5'-Deoxyadenosine (R06895, EC 1.3.98.3). Catalysed by oxygen-independent coproporphyrinogen III oxidase: hemN2 (CUREO_1293).
9. Protoporphyrinogen IX <=> Protoporphyrin. Protoporphyrinogen IX + 3 Oxygen <=> Protoporphyrin + 3 Hydrogen peroxide (R03222, EC 1.3.3.4). Catalysed by protoporphyrinogen/coproporphyrinogen III oxidase: hemG (CUREO_0992).
10. Protoporphyrin <=> Heme. Protoporphyrin + Fe2+ <=> Heme + 2 H+ (R00310, EC 4.98.1.1). Catalysed by protoporphyrin/coproporphyrin ferrochelatase: hemH (CUREO_0589).

Reaction sequence 5
1. ADP <=> dADP. dADP + Thioredoxin disulfide + H2O <=> Thioredoxin + ADP (R02017, EC 1.17.4.1). Catalysed by ribonucleoside-diphosphate reductase alpha chain: nrdA (CUREO_0041); ribonucleoside-diphosphate reductase beta chain: nrdB (CUREO_0035).
2. dADP <=> dATP. ATP + dADP <=> ADP + dATP (R01137, EC 2.7.4.6). Catalysed by nucleoside-diphosphate kinase: ndk (CUREO_0158).
3. New starting compound: GDP <=> dGDP. dGDP + Thioredoxin disulfide + H2O <=> GDP + Thioredoxin (R02019, EC 1.17.4.1). Catalysed by ribonucleoside-diphosphate reductase alpha chain: nrdA; ribonucleoside-diphosphate reductase beta chain: nrdB.
4. dGDP <=> dGTP. ATP + dGDP <=> ADP + dGTP (R01857, EC 2.7.4.6). Catalysed by nucleoside-diphosphate kinase: ndk.
5. New starting compound: CDP <=> dCDP. dCDP + Thioredoxin disulfide + H2O <=> Thioredoxin + CDP (R02024, EC 1.17.4.1). Catalysed by ribonucleoside-diphosphate reductase alpha chain: nrdA; ribonucleoside-diphosphate reductase beta chain: nrdB.
6. dCDP <=> dCTP. ATP + dCDP <=> ADP + dCTP (R02326, EC 2.7.4.6). Catalysed by nucleoside-diphosphate kinase: ndk.
7. New starting compound: UDP <=> dUDP. dUDP + Thioredoxin disulfide + H2O <=> Thioredoxin + UDP (R02018, EC 1.17.4.1). Catalysed by ribonucleoside-diphosphate reductase alpha chain: nrdA; ribonucleoside-diphosphate reductase beta chain: nrdB.
8. dUDP <=> dUTP. ATP + dUDP <=> ADP + dUTP (R02331, EC 2.7.4.6). Catalysed by nucleoside-diphosphate kinase: ndk.

Reaction sequence 6
1. Oxaloacetate <=> Phosphoenolpyruvate. ATP + Oxaloacetate <=> ADP + Phosphoenolpyruvate + CO2 (R00341, EC 4.1.1.49). Catalysed by phosphoenolpyruvate carboxykinase (ATP): pckA (CUREO_0351).
2. Phosphoenolpyruvate <=> 2-Phospho-D-glycerate. 2-Phospho-D-glycerate <=> Phosphoenolpyruvate + H2O (R00658, EC 4.2.1.11). Catalysed by enolase 1/2/3: eno (CUREO_0198).
3. 2-Phospho-D-glycerate <=> 3-Phospho-D-glycerate (R01518, EC 5.4.2.12). Catalysed by 2,3-bisphosphoglycerate-independent phosphoglycerate mutase: pgm (CUREO_1553).
4. 3-Phospho-D-glycerate <=> 3-Phospho-D-glyceroyl phosphate. ATP + 3-Phospho-D-glycerate <=> ADP + 3-Phospho-D-glyceroyl phosphate (R01512, EC 2.7.2.3). Catalysed by phosphoglycerate kinase: pgk (CUREO_1387).
5. 3-Phospho-D-glyceroyl phosphate <=> D-Glyceraldehyde 3-phosphate. D-Glyceraldehyde 3-phosphate + Orthophosphate + NAD+ <=> 3-Phospho-D-glyceroyl phosphate + NADH + H+ (R01061, EC 1.2.1.12). Catalysed by glyceraldehyde 3-phosphate dehydrogenase (phosphorylating): gapA (CUREO_1388).
6. D-Glyceraldehyde 3-phosphate <=> Glycerone phosphate (R01015, EC 5.3.1.1). Catalysed by triosephosphate isomerase (TIM): tpiA (CUREO_1386).
7. Glycerone phosphate + D-Glyceraldehyde 3-phosphate <=> D-Fructose 1,6-bisphosphate. D-Fructose 1,6-bisphosphate <=> Glycerone phosphate + D-Glyceraldehyde 3-phosphate (R01068, EC 4.1.2.13). Catalysed by fructose-bisphosphate aldolase, class II: fbaA (CUREO_1156).
8. D-Fructose 1,6-bisphosphate <=> D-Fructose 6-phosphate. D-Fructose 1,6-bisphosphate + H2O <=> D-Fructose 6-phosphate + Orthophosphate (R00762, EC 3.1.3.11). Catalysed by fructose-1,6-bisphosphatase I: fbp (CUREO_0673).

Reaction sequence 7
1. GTP <=> Formamidopyrimidine nucleoside triphosphate. GTP + H2O <=> Formamidopyrimidine nucleoside triphosphate (R00428, EC 3.5.4.16). Catalysed by GTP cyclohydrolase IA: folE (CUREO_1569); GTP cyclohydrolase I: CUREO_0377.
2. Formamidopyrimidine nucleoside triphosphate <=> 2,5-Diaminopyrimidine nucleoside triphosphate. Formamidopyrimidine nucleoside triphosphate + H2O <=> 2,5-Diaminopyrimidine nucleoside triphosphate + Formate (R05046, EC 3.5.4.16). Catalysed by GTP cyclohydrolase IA: folE; GTP cyclohydrolase I: CUREO_0377.
3. 2,5-Diaminopyrimidine nucleoside triphosphate <=> 2,5-Diamino-6-(5'-triphosphoryl-3',4'-trihydroxy-2'-oxopentyl)-amino-4-oxopyrimidine (R05048, EC 3.5.4.16). Catalysed by GTP cyclohydrolase IA: folE; GTP cyclohydrolase I: CUREO_0377.
4. 2,5-Diamino-6-(5'-triphosphoryl-3',4'-trihydroxy-2'-oxopentyl)-amino-4-oxopyrimidine <=> 7,8-Dihydroneopterin 3'-triphosphate. 7,8-Dihydroneopterin 3'-triphosphate + H2O <=> 2,5-Diamino-6-(5'-triphosphoryl-3',4'-trihydroxy-2'-oxopentyl)-amino-4-oxopyrimidine (R04639, EC 3.5.4.16). Catalysed by GTP cyclohydrolase IA: folE; GTP cyclohydrolase I: CUREO_0377.
5. 7,8-Dihydroneopterin 3'-triphosphate <=> 6-Carboxy-5,6,7,8-tetrahydropterin. 7,8-Dihydroneopterin 3'-triphosphate + H2O <=> 6-Carboxy-5,6,7,8-tetrahydropterin + Acetaldehyde + Triphosphate (R09959, EC 4.1.2.50). Catalysed by 6-pyruvoyltetrahydropterin/6-carboxytetrahydropterin synthase: queD (CUREO_1644).
6. 6-Carboxy-5,6,7,8-tetrahydropterin <=> 7-Carboxy-7-carbaguanine. 6-Carboxy-5,6,7,8-tetrahydropterin <=> 7-Carboxy-7-carbaguanine + Ammonia (R10002, EC 4.3.99.3). Catalysed by 7-carboxy-7-deazaguanine synthase: queE (CUREO_1643).
7. 7-Carboxy-7-carbaguanine <=> 7-Cyano-7-carbaguanine. 2 ATP + Ammonia + 7-Carboxy-7-carbaguanine <=> 2 AMP + 2 Diphosphate + 7-Cyano-7-carbaguanine (R09978, EC 6.3.4.20). Catalysed by 7-cyano-7-deazaguanine synthase: queC (CUREO_0663).
8. 7-Cyano-7-carbaguanine <=> 7-Aminomethyl-7-carbaguanine. 7-Aminomethyl-7-carbaguanine + 2 NADP+ <=> 7-Cyano-7-carbaguanine + 2 NADPH + 2 H+ (R07605, EC 1.7.1.13). Catalysed by 7-cyano-7-deazaguanine reductase: queF (CUREO_0005).

Reaction sequence 8
1. Phosphoenolpyruvate + D-Erythrose 4-phosphate <=> 2-Dehydro-3-deoxy-D-arabino-heptonate 7-phosphate. Phosphoenolpyruvate + D-Erythrose 4-phosphate + H2O <=> 2-Dehydro-3-deoxy-D-arabino-heptonate 7-phosphate + Orthophosphate (R01826, EC 2.5.1.54). Catalysed by 3-deoxy-7-phosphoheptulonate synthase: aroG (CUREO_0915).
2. 2-Dehydro-3-deoxy-D-arabino-heptonate 7-phosphate <=> 3-Dehydroquinate. 2-Dehydro-3-deoxy-D-arabino-heptonate 7-phosphate <=> 3-Dehydroquinate + Orthophosphate (R03083, EC 4.2.3.4). Catalysed by 3-dehydroquinate synthase: aroB (CUREO_0763).
3. 3-Dehydroquinate <=> 3-Dehydroshikimate. 3-Dehydroquinate <=> 3-Dehydroshikimate + H2O (R03084, EC 4.2.1.10). Catalysed by 3-dehydroquinate dehydratase II: aroD (CUREO_0287).
4. 3-Dehydroshikimate <=> Shikimate. Shikimate + NADP+ <=> 3-Dehydroshikimate + NADPH + H+ (R02413, EC 1.1.1.25). Catalysed by shikimate dehydrogenase: aroE (CUREO_1404).
5. Shikimate <=> Shikimate 3-phosphate. ATP + Shikimate <=> ADP + Shikimate 3-phosphate (R02412, EC 2.7.1.71). Catalysed by shikimate kinase: aroK (CUREO_1357).
6. Shikimate 3-phosphate <=> 5-O-(1-Carboxyvinyl)-3-phosphoshikimate. Phosphoenolpyruvate + Shikimate 3-phosphate <=> Orthophosphate + 5-O-(1-Carboxyvinyl)-3-phosphoshikimate (R03460, EC 2.5.1.19). Catalysed by 3-phosphoshikimate 1-carboxyvinyltransferase: aroA (CUREO_0360).
7. 5-O-(1-Carboxyvinyl)-3-phosphoshikimate <=> Chorismate. 5-O-(1-Carboxyvinyl)-3-phosphoshikimate <=> Chorismate + Orthophosphate (R01714, EC 4.2.3.5). Catalysed by chorismate synthase: aroC (CUREO_1509).

Reaction sequence 9
1. Oxaloacetate + Acetyl-CoA <=> Citrate. Citrate + CoA <=> Acetyl-CoA + H2O + Oxaloacetate (R00351, EC 2.3.3.1). Catalysed by citrate synthase: gltA (CUREO_0206).
2. Citrate <=> Isocitrate. Citrate <=> cis-Aconitate + H2O (R01325, EC 4.2.1.3). Catalysed by aconitate hydratase 2 / 2-methylisocitrate dehydratase: acnB (CUREO_0859). Then: Isocitrate <=> cis-Aconitate + H2O (R01900, EC 4.2.1.3). Catalysed by aconitate hydratase 2 / 2-methylisocitrate dehydratase: acnB. Alternatively: Citrate <=> Isocitrate (R01324, EC 4.2.1.3). Catalysed by aconitate hydratase 2 / 2-methylisocitrate dehydratase: acnB.
3. Isocitrate <=> 2-Oxoglutarate. Isocitrate + NADP+ <=> Oxalosuccinate + NADPH + H+ (R01899, EC 1.1.1.42). Catalysed by isocitrate dehydrogenase: icd (CUREO_0776). Then: Oxalosuccinate <=> 2-Oxoglutarate + CO2 (R00268, EC 1.1.1.42). Catalysed by isocitrate dehydrogenase: icd. Alternatively: Isocitrate + NADP+ <=> 2-Oxoglutarate + CO2 + NADPH + H+ (R00267, EC 1.1.1.42). Catalysed by isocitrate dehydrogenase: icd.

Reaction sequence 10
1. D-Fructose 6-phosphate <=> D-Glucosamine 6-phosphate. L-Glutamine + D-Fructose 6-phosphate <=> L-Glutamate + D-Glucosamine 6-phosphate (R00768, EC 2.6.1.16). Catalysed by glutamine---fructose-6-phosphate transaminase (isomerizing): glmS (CUREO_1052).
2. D-Glucosamine 6-phosphate <=> alpha-D-Glucosamine 1-phosphate. alpha-D-Glucosamine 1-phosphate <=> D-Glucosamine 6-phosphate (R02060, EC 5.4.2.10). Catalysed by phosphoglucosamine mutase: glmM (CUREO_0070).
3. alpha-D-Glucosamine 1-phosphate <=> N-Acetyl-alpha-D-glucosamine 1-phosphate. Acetyl-CoA + alpha-D-Glucosamine 1-phosphate <=> CoA + N-Acetyl-alpha-D-glucosamine 1-phosphate (R05332, EC 2.3.1.157). Catalysed by bifunctional UDP-N-acetylglucosamine pyrophosphorylase / glucosamine-1-phosphate N-acetyltransferase: glmU (CUREO_0699).
4. N-Acetyl-alpha-D-glucosamine 1-phosphate <=> UDP-N-acetyl-alpha-D-glucosamine. UTP + N-Acetyl-alpha-D-glucosamine 1-phosphate <=> Diphosphate + UDP-N-acetyl-alpha-D-glucosamine (R00416, EC 2.7.7.23). Catalysed by bifunctional UDP-N-acetylglucosamine pyrophosphorylase / glucosamine-1-phosphate N-acetyltransferase: glmU.
5. UDP-N-acetyl-alpha-D-glucosamine <=> UDP-N-acetyl-3-(1-carboxyvinyl)-D-glucosamine. Phosphoenolpyruvate + UDP-N-acetyl-alpha-D-glucosamine <=> UDP-N-acetyl-3-(1-carboxyvinyl)-D-glucosamine + Orthophosphate (R00660, EC 2.5.1.7). Catalysed by UDP-N-acetylglucosamine 1-carboxyvinyltransferase: murA (CUREO_0624).
6. UDP-N-acetyl-3-(1-carboxyvinyl)-D-glucosamine <=> UDP-N-acetylmuramate. UDP-N-acetylmuramate + NAD+ <=> UDP-N-acetyl-3-(1-carboxyvinyl)-D-glucosamine + NADH + H+ (R03191, EC 1.3.1.98). Catalysed by UDP-N-acetylmuramate dehydrogenase: murB (CUREO_0201). Alternatively: UDP-N-acetylmuramate + NADP+ <=> UDP-N-acetyl-3-(1-carboxyvinyl)-D-glucosamine + NADPH + H+ (R03192, EC 1.3.1.98). Catalysed by UDP-N-acetylmuramate dehydrogenase: murB.

Reaction sequence 11
1. Chorismate <=> Anthranilate. Chorismate + Ammonia <=> Anthranilate + Pyruvate + H2O (R00985, EC 4.1.3.27). Catalysed by anthranilate synthase/phosphoribosyltransferase: trpD (CUREO_0522). Alternatively: Chorismate + L-Glutamine <=> Anthranilate + Pyruvate + L-Glutamate (R00986, EC 4.1.3.27). Catalysed by anthranilate synthase/phosphoribosyltransferase: trpD.
2. Anthranilate <=> N-(5-Phospho-D-ribosyl)anthranilate. N-(5-Phospho-D-ribosyl)anthranilate + Diphosphate <=> Anthranilate + 5-Phospho-alpha-D-ribose 1-diphosphate (R01073, EC 2.4.2.18). Catalysed by anthranilate synthase/phosphoribosyltransferase: trpD.
3. N-(5-Phospho-D-ribosyl)anthranilate <=> 1-(2-Carboxyphenylamino)-1-deoxy-D-ribulose 5-phosphate (R03509, EC 5.3.1.24). Catalysed by phosphoribosylanthranilate isomerase: trpF (CUREO_0521).
4. 1-(2-Carboxyphenylamino)-1-deoxy-D-ribulose 5-phosphate <=> Indoleglycerol phosphate. 1-(2-Carboxyphenylamino)-1-deoxy-D-ribulose 5-phosphate <=> Indoleglycerol phosphate + CO2 + H2O (R03508, EC 4.1.1.48). Catalysed by indole-3-glycerol phosphate synthase: trpC (CUREO_0986).
5. Indoleglycerol phosphate <=> L-Tryptophan. L-Serine + Indoleglycerol phosphate <=> L-Tryptophan + D-Glyceraldehyde 3-phosphate + H2O (R02722, EC 4.2.1.20). Catalysed by tryptophan synthase alpha chain: trpA (CUREO_0519); tryptophan synthase beta chain: trpB (CUREO_0520).

Reaction sequence 12
1. L-Aspartate <=> 4-Phospho-L-aspartate. Reaction R00480 (lysC), as in step 1 of reaction sequence 3.
2. 4-Phospho-L-aspartate <=> L-Aspartate 4-semialdehyde. Reaction R02291 (asd), as in step 2 of reaction sequence 3.
3. L-Aspartate 4-semialdehyde <=> L-Homoserine. L-Homoserine + NAD+ <=> L-Aspartate 4-semialdehyde + NADH + H+ (R01773, EC 1.1.1.3). Catalysed by homoserine dehydrogenase: hom (CUREO_1653). Alternatively: L-Homoserine + NADP+ <=> L-Aspartate 4-semialdehyde + NADPH + H+ (R01775, EC 1.1.1.3). Catalysed by homoserine dehydrogenase: hom.
4. L-Homoserine <=> O-Phospho-L-homoserine. ATP + L-Homoserine <=> ADP + O-Phospho-L-homoserine (R01771, EC 2.7.1.39). Catalysed by homoserine kinase: thrB (CUREO_0273).
5. O-Phospho-L-homoserine <=> L-Threonine. O-Phospho-L-homoserine + H2O <=> L-Threonine + Orthophosphate (R01466, EC 4.2.3.1). Catalysed by threonine synthase: thrC (CUREO_1011).

Reaction sequence 13
1. L-Glutamate <=> N-Acetyl-L-glutamate. Acetyl-CoA + L-Glutamate <=> CoA + N-Acetyl-L-glutamate (R00259, EC 2.3.1.1). Catalysed by amino-acid N-acetyltransferase: CUREO_0923; glutamate N-acetyltransferase / amino-acid N-acetyltransferase: argJ (CUREO_1204).
2. N-Acetyl-L-glutamate <=> N-Acetyl-L-glutamate 5-phosphate. ATP + N-Acetyl-L-glutamate <=> ADP + N-Acetyl-L-glutamate 5-phosphate (R02649, EC 2.7.2.8). Catalysed by acetylglutamate kinase: argB (CUREO_1009).
3. N-Acetyl-L-glutamate 5-phosphate <=> N-Acetyl-L-glutamate 5-semialdehyde. N-Acetyl-L-glutamate 5-semialdehyde + Orthophosphate + NADP+ <=> N-Acetyl-L-glutamate 5-phosphate + NADPH + H+ (R03443, EC 1.2.1.38). Catalysed by N-acetyl-gamma-glutamyl-phosphate reductase: argC (CUREO_1472).
4. N-Acetyl-L-glutamate 5-semialdehyde <=> N-Acetylornithine. N-Acetylornithine + 2-Oxoglutarate <=> N-Acetyl-L-glutamate 5-semialdehyde + L-Glutamate (R02283, EC 2.6.1.11). Catalysed by acetylornithine/N-succinyldiaminopimelate aminotransferase: argD.
5. N-Acetylornithine <=> L-Ornithine. N-Acetylornithine + L-Glutamate <=> L-Ornithine + N-Acetyl-L-glutamate (R02282, EC 2.3.1.35). Catalysed by glutamate N-acetyltransferase / amino-acid N-acetyltransferase: argJ.

Reaction sequence 14
1. IMP <=> Xanthosine 5'-phosphate. IMP + NAD+ + H2O <=> Xanthosine 5'-phosphate + NADH + H+ (R01130, EC 1.1.1.205). Catalysed by IMP dehydrogenase: guaB (CUREO_0301).
2. Xanthosine 5'-phosphate <=> GMP. ATP + Xanthosine 5'-phosphate + Ammonia <=> AMP + Diphosphate + GMP (R01230, EC 6.3.5.2). Catalysed by GMP synthase (glutamine-hydrolysing): guaA (CUREO_0332). Alternatively: ATP + Xanthosine 5'-phosphate + L-Glutamine + H2O <=> AMP + Diphosphate + GMP + L-Glutamate (R01231, EC 6.3.5.2). Catalysed by GMP synthase (glutamine-hydrolysing): guaA.
3. GMP <=> GDP. ATP + GMP <=> ADP + GDP (R00332, EC 2.7.4.8). Catalysed by guanylate kinase: gmk (CUREO_1305).
4. GDP <=> GTP. ATP + GDP <=> ADP + GTP (R00330, EC 2.7.4.6). Catalysed by nucleoside-diphosphate kinase: ndk.

Reaction sequence 15
1. UMP <=> UDP. ATP + UMP <=> ADP + UDP (R00158, EC 2.7.4.22). Catalysed by uridylate kinase: pyrH (CUREO_0946).
2. UDP <=> UTP. ATP + UDP <=> ADP + UTP (R00156, EC 2.7.4.6). Catalysed by nucleoside-diphosphate kinase: ndk.
3. UTP <=> CTP. ATP + UTP + Ammonia <=> ADP + Orthophosphate + CTP (R00571, EC 6.3.4.2). Catalysed by CTP synthase: pyrG (CUREO_0031). Alternatively: ATP + UTP + L-Glutamine + H2O <=> ADP + Orthophosphate + CTP + L-Glutamate (R00573, EC 6.3.4.2). Catalysed by CTP synthase: pyrG.
4. CTP <=> CDP. ATP + CDP <=> ADP + CTP (R00570, EC 2.7.4.6). Catalysed by nucleoside-diphosphate kinase: ndk.

Reaction sequence 16
1. Sedoheptulose 7-phosphate <=> D-glycero-beta-D-manno-Heptose 7-phosphate (R05645, EC 5.3.1.28). Catalysed by D-sedoheptulose 7-phosphate isomerase: gmhA (CUREO_1105).
2. D-glycero-beta-D-manno-Heptose 7-phosphate <=> D-glycero-beta-D-manno-Heptose 1,7-bisphosphate. ATP + D-glycero-beta-D-manno-Heptose 7-phosphate <=> ADP + D-glycero-beta-D-manno-Heptose 1,7-bisphosphate (R05646, EC 2.7.1.167). Catalysed by D-beta-D-heptose 7-phosphate kinase / D-beta-D-heptose 1-phosphate adenosyltransferase: waaE (CUREO_1106).
3. D-glycero-beta-D-manno-Heptose 1,7-bisphosphate <=> D-glycero-beta-D-manno-Heptose 1-phosphate. D-glycero-beta-D-manno-Heptose 1,7-bisphosphate + H2O <=> D-glycero-beta-D-manno-Heptose 1-phosphate + Orthophosphate (R05647, EC 3.1.3.82). Catalysed by D-glycero-D-manno-heptose 1,7-bisphosphate phosphatase: gmhB (CUREO_1108).
4. D-glycero-beta-D-manno-Heptose 1-phosphate <=> ADP-D-glycero-beta-D-manno-heptose. ATP + D-glycero-beta-D-manno-Heptose 1-phosphate <=> Diphosphate + ADP-D-glycero-beta-D-manno-heptose (R05644, EC 2.7.7.70). Catalysed by D-beta-D-heptose 7-phosphate kinase / D-beta-D-heptose 1-phosphate adenosyltransferase: waaE.
5. ADP-D-glycero-beta-D-manno-heptose <=> ADP-L-glycero-beta-D-manno-heptose (R05176, EC 5.1.3.20). Catalysed by ADP-L-glycero-D-manno-heptose 6-epimerase: waaD (CUREO_1107).

Reaction sequence 17
1. D-Fructose 6-phosphate + D-Glyceraldehyde 3-phosphate <=> D-Erythrose 4-phosphate + D-Xylulose 5-phosphate (R01067, EC 2.2.1.1). Catalysed by transketolase: tkt (CUREO_0143).
2. D-Erythrose 4-phosphate + D-Fructose 6-phosphate <=> Sedoheptulose 7-phosphate + D-Glyceraldehyde 3-phosphate. Sedoheptulose 7-phosphate + D-Glyceraldehyde 3-phosphate <=> D-Erythrose 4-phosphate + D-Fructose 6-phosphate (R08575, EC 2.2.1.2). Catalysed by transaldolase: tal (CUREO_1469).
3. Sedoheptulose 7-phosphate + D-Glyceraldehyde 3-phosphate <=> D-Ribose 5-phosphate + D-Xylulose 5-phosphate (R01641, EC 2.2.1.1). Catalysed by transketolase: tkt.
4. D-Xylulose 5-phosphate <=> D-Ribulose 5-phosphate. D-Ribulose 5-phosphate <=> D-Xylulose 5-phosphate (R01529, EC 5.1.3.1). Catalysed by ribulose-phosphate 3-epimerase: rpe (CUREO_1207).
5. D-Ribulose 5-phosphate <=> D-Ribose 5-phosphate. D-Ribose 5-phosphate <=> D-Ribulose 5-phosphate (R01056, EC 5.3.1.6). Catalysed by ribose 5-phosphate isomerase B: rpiB (CUREO_1187).

Reaction sequence 18
1. Pantothenate <=> D-4'-Phosphopantothenate. ATP + Pantothenate <=> ADP + D-4'-Phosphopantothenate (R03018, EC 2.7.1.33). Catalysed by type III pantothenate kinase: coaX (CUREO_1393).
2. D-4'-Phosphopantothenate <=> (R)-4'-Phosphopantothenoyl-L-cysteine. CTP + D-4'-Phosphopantothenate + L-Cysteine <=> CMP + Diphosphate + (R)-4'-Phosphopantothenoyl-L-cysteine (R04231, EC 6.3.2.5). Catalysed by phosphopantothenoylcysteine decarboxylase / phosphopantothenate---cysteine ligase: dfp (CUREO_0698).
3. (R)-4'-Phosphopantothenoyl-L-cysteine <=> Pantetheine 4'-phosphate. (R)-4'-Phosphopantothenoyl-L-cysteine <=> Pantetheine 4'-phosphate + CO2 (R03269, EC 4.1.1.36). Catalysed by phosphopantothenoylcysteine decarboxylase / phosphopantothenate---cysteine ligase: dfp.
4. Pantetheine 4'-phosphate <=> Dephospho-CoA. ATP + Pantetheine 4'-phosphate <=> Diphosphate + Dephospho-CoA (R03035, EC 2.7.7.3). Catalysed by pantetheine-phosphate adenylyltransferase: coaD (CUREO_0620).
5. Dephospho-CoA <=> CoA. ATP + Dephospho-CoA <=> ADP + CoA (R00130, EC 2.7.1.24). Catalysed by dephospho-CoA kinase: coaE (CUREO_0073).

Reaction sequence 19
1. GTP <=> (8S)-3',8-Cyclo-7,8-dihydroguanosine 5'-triphosphate. GTP + S-Adenosyl-L-methionine + Reduced acceptor <=> (8S)-3',8-Cyclo-7,8-dihydroguanosine 5'-triphosphate + 5'-Deoxyadenosine + L-Methionine + Acceptor (R09394, EC 4.1.99.22). Catalysed by GTP 3',8-cyclase: moaA (CUREO_1642).

This pathway is Metabolic pathways - Campylobacter ureolyticus.
KEGG pathway cure01100
Class: Pathway map
